AGORA2 Acinetobacter baumannii AB 1594 8: Glycolysis/gluconeogenesis
Organism: Acinetobacter baumannii AB 1594 8
25 reactions and 35 genes.

1. alcohol dehydrogenase (ethanol), EC 1.1.1.1, 1.1.1.71
   Ethanol + Nicotinamide adenine dinucleotide <-> Acetaldehyde + proton + Nicotinamide adenine dinucleotide - reduced  (cytosol)
   Genes: B743_RS0103405 or B743_RS0105390 or B743_RS0101955 or B743_RS0104720 or B743_RS0103915

2. Aldehyde Dehydrogenase (Acetaldehyde, NAD), EC 1.2.1.3, 1.2.1.5
   Acetaldehyde + Water + Nicotinamide adenine dinucleotide -> Acetate + 2 proton + Nicotinamide adenine dinucleotide - reduced  (cytosol)
   Genes: B743_RS0104950 or B743_RS0109730 or B743_RS0105140 or B743_RS0103390 or B743_RS0118320 or B743_RS0114815 or B743_RS0119570

3. Acetyl Coenzyme A Synthetase, EC 6.2.1.1
   Acetate + ATP + Coenzyme A -> Acetyl-CoA + AMP + Diphosphate  (cytosol)
   Genes: B743_RS0109325

4. pyruvate dehydrogenase (dihydrolipoamide) reversible, EC 2.3.1.12
   S-Acetyldihydrolipoamide + Coenzyme A <-> Acetyl-CoA + dihydrolipoamide  (cytosol)
   Genes: B743_RS0106925 or B743_RS0116315

5. pyruvate dehydrogenase (dihydrolipoamide dehydrogenase), EC 1.8.1.4
   dihydrolipoamide + Nicotinamide adenine dinucleotide -> proton + lipoamide + Nicotinamide adenine dinucleotide - reduced  (cytosol)
   Genes: B743_RS0102565 or B743_RS0105470 or B743_RS0116310

6. Thiamin diphosphate carboxylase
   Acetaldehyde + Thiamine diphosphate <-> Hydroxy ethyl Thiamin diphosphate  (cytosol)
   Genes: B743_RS0104940

7. aldehyde dehydrogenase D glyceraldehyde NAD
   D-Glyceraldehyde + Water + Nicotinamide adenine dinucleotide -> D-glycerate + 2 proton + Nicotinamide adenine dinucleotide - reduced  (cytosol)
   Genes: B743_RS0105140 or B743_RS0109730 or B743_RS0104950 or B743_RS0118320 or B743_RS0103390 or B743_RS0119570 or B743_RS0114815

8. Enolase, EC 4.2.1.11
   D-Glycerate 2-phosphate <-> Water + Phosphoenolpyruvate  (cytosol)
   Genes: 1221247.3.677_3.peg

9. Pyruvate Kinase, EC 2.7.1.40
   ADP + proton + Phosphoenolpyruvate -> ATP + Pyruvate  (cytosol)

10. L-Lactate Dehydrogenase, EC 1.1.1.27
   L-lactate + Nicotinamide adenine dinucleotide <-> proton + Nicotinamide adenine dinucleotide - reduced + Pyruvate  (cytosol)
   Genes: B743_RS0115605

11. phosphoenolpyruvate synthase, EC 2.7.9.2
   ATP + Water + Pyruvate -> AMP + 2 proton + Phosphoenolpyruvate + hydrogenphosphate  (cytosol)
   Genes: B743_RS0112680

12. fructose-1-phosphate kinase, EC 2.7.1.56
   ATP + D-Fructose 1-phosphate -> ADP + D-Fructose 1,6-bisphosphate + proton  (cytosol)
   Genes: unknown gene and B743_RS0112280

13. Fructose-Bisphosphate Aldolase, EC 4.1.2.13
   D-Fructose 1,6-bisphosphate <-> Dihydroxyacetone phosphate + Glyceraldehyde 3-phosphate  (cytosol)
   Genes: 1221247.3.3404_5.peg

14. Triose-Phosphate Isomerase, EC 5.3.1.1
   Dihydroxyacetone phosphate <-> Glyceraldehyde 3-phosphate  (cytosol)
   Genes: 1221247.3.2151_45.peg

15. Glyceraldehyde-3-Phosphate Dehydrogenase, EC 1.2.1.12, 1.2.1.59
   Glyceraldehyde 3-phosphate + Nicotinamide adenine dinucleotide + hydrogenphosphate <-> 3-Phospho-D-glyceroyl phosphate + proton + Nicotinamide adenine dinucleotide - reduced  (cytosol)
   Genes: 1221247.3.2008_13.peg or 1221247.3.33_11.peg

16. D-Glyceraldehyde-3-phosphate:NADP+ oxidoreductase(phosphorylating), EC 1.2.1.13, 1.2.1.59
   Glyceraldehyde 3-phosphate + Nicotinamide adenine dinucleotide phosphate + hydrogenphosphate <-> 3-Phospho-D-glyceroyl phosphate + proton + Nicotinamide adenine dinucleotide phosphate - reduced  (cytosol)
   Genes: 1221247.3.2008_13.peg or 1221247.3.59_15.peg

17. Phosphoglycerate Kinase, EC 2.7.2.3
   3-Phospho-D-glycerate + ATP <-> 3-Phospho-D-glyceroyl phosphate + ADP  (cytosol)
   Genes: 1221247.3.3716_30.peg

18. Fructose-Bisphosphatase, EC 3.1.3.11
   D-Fructose 1,6-bisphosphate + Water -> D-Fructose 6-phosphate + hydrogenphosphate  (cytosol)
   Genes: 1221247.3.120_8.peg

19. beta-D-Glucose 6-phosphate ketol-isomerase, EC 5.3.1.9
   beta-D-glucose 6-phosphate <-> D-Fructose 6-phosphate  (cytosol)
   Genes: B743_RS0115630

20. Glucose-6-Phosphate Isomerase, EC 5.3.1.9
   D-Glucose 6-phosphate <-> D-Fructose 6-phosphate  (cytosol)
   Genes: 1221247.3.2956_27.peg

21. Phosphoenolpyruvate Carboxykinase (GTP), EC 4.1.1.32
   GTP + Oxaloacetate -> Carbon dioxide + GDP + Phosphoenolpyruvate  (cytosol)
   Genes: 1221247.3.2823_21.peg

22. Phosphofructokinase, EC 2.7.1.11
   ATP + D-Tagatose 6-phosphate -> ADP + proton + D-Tagatose 1,6-biphosphate  (cytosol)
   Genes: B743_RS0112280 and unknown gene

23. Phosphoglycerate Mutase, EC 5.4.2.1, 5.4.2.11, 5.4.2.12
   D-Glycerate 2-phosphate <-> 3-Phospho-D-glycerate  (cytosol)
   Genes: B743_RS0116850

24. Phosphoglucomutase, EC 5.4.2.2, 5.4.2.5, 5.4.2.8
   D-Glucose 1-phosphate <-> D-Glucose 6-phosphate  (cytosol)
   Genes: B743_RS0100020

25. alpha-D-Glucose 6-phosphate ketol-isomerase, EC 5.3.1.9
   D-Glucose 6-phosphate <-> beta-D-glucose 6-phosphate  (cytosol)
   Genes: B743_RS0115630